Glycolysis / Gluconeogenesis in an organism or community that the file does not name
Subsystem of bin69.mdl (vicru93/Community-scale-metabolic-modelling-in-AD), a genome-scale metabolic model of an organism or community that the file does not name. It holds 13 reactions and 31 genes.
The model file names no subsystems; reactions are grouped by the subsystem or pathway that their identifiers have in BiGG, VMH, KEGG or MetaCyc, so a group may be only a fragment of its pathway.

reaction | equation | compartment | EC | gene rule | PMID
GTP:oxaloacetate carboxy-lyase (adding GTP;phosphoenolpyruvate-forming) | Oxaloacetate + GTP => CO2 + GDP + Phosphoenolpyruvate | cytosol | 4.1.1.32 | bin69.fa_assembly.RAST.CDS.1542 and bin69.fa_assembly.RAST.CDS.1542_mRNA | -
ATP:pyruvate 2-O-phosphotransferase | ADP + Phosphoenolpyruvate + H+ => ATP + Pyruvate | cytosol | 2.7.1.40 | bin69.fa_assembly.RAST.CDS.1685 and bin69.fa_assembly.RAST.CDS.1684 and bin69.fa_assembly.RAST.CDS.1684_mRNA and bin69.fa_assembly.RAST.CDS.1685_mRNA | -
(S)-Lactate:NAD+ oxidoreductase | NAD + L-Lactate <=> NADH + Pyruvate + H+ | cytosol | 1.1.1.27 | bin69.fa_assembly.RAST.CDS.1459 and bin69.fa_assembly.RAST.CDS.1459_mRNA | -
pyruvate:thiamin diphosphate acetaldehydetransferase (decarboxylating) | Pyruvate + TPP + H+ => CO2 + 2-Hydroxyethyl-ThPP | cytosol | 2.2.1.6, 1.2.4.1, 4.1.1.1 | (bin69.fa_assembly.RAST.CDS.1883 and bin69.fa_assembly.RAST.CDS.1883_mRNA) or (bin69.fa_assembly.RAST.CDS.691_mRNA and bin69.fa_assembly.RAST.CDS.691 and bin69.fa_assembly.RAST.CDS.460_mRNA and bin69.fa_assembly.RAST.CDS.460) | -
pyruvate:ferredoxin 2-oxidoreductase (CoA-acetylating) | CoA + Pyruvate + 2 Oxidizedferredoxin => CO2 + Acetyl-CoA + H+ + 2 Reducedferredoxin | cytosol | 1.2.7.-, 1.2.7.1 | bin69.fa_assembly.RAST.CDS.1441 or bin69.fa_assembly.RAST.CDS.1442 or bin69.fa_assembly.RAST.CDS.1443 | -
2-phospho-D-glycerate hydro-lyase (phosphoenolpyruvate-forming) | 2-Phospho-D-glycerate <=> H2O + Phosphoenolpyruvate | cytosol | 4.2.1.11 | bin69.fa_assembly.RAST.CDS.1854 and bin69.fa_assembly.RAST.CDS.1854_mRNA | -
ATP:3-phospho-D-glycerate 1-phosphotransferase | ATP + 3-Phosphoglycerate <=> ADP + 1,3-Bisphospho-D-glycerate | cytosol | 2.7.2.3 | bin69.fa_assembly.RAST.CDS.1818 and bin69.fa_assembly.RAST.CDS.1818_mRNA | -
D-Glyceraldehyde-3-phosphate:NAD+ oxidoreductase(phosphorylating) | NAD + Phosphate + Glyceraldehyde3-phosphate <=> NADH + H+ + 1,3-Bisphospho-D-glycerate | cytosol | 1.2.1.59, 1.2.1.12 | bin69.fa_assembly.RAST.CDS.523_mRNA and bin69.fa_assembly.RAST.CDS.523 | -
Ethanol:NAD+ oxidoreductase | NAD + Ethanol <=> NADH + H+ + Acetaldehyde | cytosol | 1.1.1.71, 1.1.1.1 | bin69.fa_assembly.RAST.CDS.52 and bin69.fa_assembly.RAST.CDS.52_mRNA | -
D-glucose-6-phosphate aldose-ketose-isomerase | D-glucose-6-phosphate <=> D-fructose-6-phosphate | cytosol | 5.3.1.9 | bin69.fa_assembly.RAST.CDS.486 and bin69.fa_assembly.RAST.CDS.486_mRNA | -
D-glucose 1-epimerase | D-Glucose <=> beta-D-Glucose | cytosol | 5.1.3.3 | bin69.fa_assembly.RAST.CDS.610_mRNA and bin69.fa_assembly.RAST.CDS.610 | -
ATP:alpha-D-glucose 6-phosphotransferase | ATP + ALPHA-D-GLUCOSE <=> ADP + H+ + 6-O-phosphonato-alpha-D-glucopyranose | cytosol | 2.7.1.2, 2.7.1.1 | bin69.fa_assembly.RAST.CDS.127 and bin69.fa_assembly.RAST.CDS.127_mRNA | -
D-glyceraldehyde-3-phosphate aldose-ketose-isomerase | Glycerone-phosphate => Glyceraldehyde3-phosphate | cytosol | 5.3.1.1 | - | -

Genes: bin69.fa_assembly.RAST.CDS.1685, bin69.fa_assembly.RAST.CDS.1684, bin69.fa_assembly.RAST.CDS.1684_mRNA, bin69.fa_assembly.RAST.CDS.1685_mRNA, bin69.fa_assembly.RAST.CDS.523_mRNA, bin69.fa_assembly.RAST.CDS.523, bin69.fa_assembly.RAST.CDS.1542, bin69.fa_assembly.RAST.CDS.1542_mRNA, bin69.fa_assembly.RAST.CDS.1459, bin69.fa_assembly.RAST.CDS.1459_mRNA, bin69.fa_assembly.RAST.CDS.1818, bin69.fa_assembly.RAST.CDS.1818_mRNA, bin69.fa_assembly.RAST.CDS.52, bin69.fa_assembly.RAST.CDS.52_mRNA, bin69.fa_assembly.RAST.CDS.1883, bin69.fa_assembly.RAST.CDS.1883_mRNA, bin69.fa_assembly.RAST.CDS.691_mRNA, bin69.fa_assembly.RAST.CDS.691, bin69.fa_assembly.RAST.CDS.460_mRNA, bin69.fa_assembly.RAST.CDS.460, bin69.fa_assembly.RAST.CDS.1854, bin69.fa_assembly.RAST.CDS.1854_mRNA, bin69.fa_assembly.RAST.CDS.486, bin69.fa_assembly.RAST.CDS.486_mRNA, bin69.fa_assembly.RAST.CDS.610_mRNA, bin69.fa_assembly.RAST.CDS.610, bin69.fa_assembly.RAST.CDS.1441, bin69.fa_assembly.RAST.CDS.1442, bin69.fa_assembly.RAST.CDS.1443, bin69.fa_assembly.RAST.CDS.127, bin69.fa_assembly.RAST.CDS.127_mRNA